Cardiolipin Biosynthesis CL(16:0/18:2(9Z,12Z)/16:1(8Z)/16:1(8Z)) (SMP0206518)

Organism: Homo sapiens
Category: Metabolite Pathway / Metabolic

Description:
Cardiolipin (CL) is an important component of the inner mitochondrial membrane where it constitutes about 20% of the total lipid composition. It is essential for the optimal function of numerous enzymes that are involved in mitochondrial energy metabolism (Wikipedia). Cardiolipin biosynthesis occurs mainly in the mitochondria, but there also exists an alternative synthesis route for CDP-diacylglycerol that takes place in the endoplasmic reticulum. This second route may supplement this pathway. All membrane-localized enzymes are coloured dark green in the image. First, dihydroxyacetone phosphate (or glycerone phosphate) from glycolysis is used by the cytosolic enzyme glycerol-3-phosphate dehydrogenase [NAD(+)] to synthesize sn-glycerol 3-phosphate. Second, the mitochondrial outer membrane enzyme glycerol-3-phosphate acyltransferase esterifies an acyl-group to the sn-1 position of sn-glycerol 3-phosphate to form 1-acyl-sn-glycerol 3-phosphate (lysophosphatidic acid or LPA). Third, the enzyme 1-acyl-sn-glycerol-3-phosphate acyltransferase converts LPA into phosphatidic acid (PA or 1,2-diacyl-sn-glycerol 3-phosphate) by esterifying an acyl-group to the sn-2 position of the glycerol backbone. PA is then transferred to the inner mitochondrial membrane to continue cardiolipin synthesis. Fourth, magnesium-dependent phosphatidate cytidylyltransferase catalyzes the conversion of PA into CDP-diacylglycerol. Fifth, CDP-diacylglycerol--glycerol-3-phosphate 3-phosphatidyltransferase synthesizes phosphatidylglycerophosphate (PGP). Sixth, phosphatidylglycerophosphatase and protein-tyrosine phosphatase dephosphorylates PGP to form phosphatidylglycerol (PG). Last, cardiolipin synthase catalyzes the synthesis of cardiolipin by transferring a phosphatidyl group from a second CDP-diacylglycerol to PG. It requires a divalent metal cation cofactor.

References:
PMID 16678169, PMID 21173190, PMID 22409430, PMID 18238778, PMID 16460752, PMID 24549054, PMID 7772607, PMID 14702039, PMID 17974005